Reactions with no subsystem in [Clostridium] leptum (metagenomic species pangenome msp_0340) (part 1 of 3)
Subsystem of Gut microbiome atlas model msp_0340, a genome-scale metabolic model of [Clostridium] leptum (metagenomic species pangenome msp_0340). It holds 513 reactions.

reaction | equation | compartment | EC | gene rule | PMID
rxn00106: Triphosphate phosphohydrolase | Phosphate + PPi → H2O + Triphosphate | cytosol | 3.6.1.25, 3.6.1.1 | - | -
rxn00104: ATP:polyphosphate phosphotransferase | ADP + H+ + Triphosphate → ATP + PPi | cytosol | 2.7.4.1 | - | -
rxn10052: adenylate kinase (Inorganic triphosphate) | AMP + H+ + Triphosphate ⇌ ADP + PPi | cytosol | 2.7.4.3 | - | -
rxn00137: Adenosine 3',5'-bisphosphate 3'(2')-phosphohydrolase | H2O + Adenosine 3-5-bisphosphate → Phosphate + AMP + H+ | cytosol | 3.1.3.7 | - | -
rxn00142: S-Adenosyl-L-homocysteine aminohydrolase | NH3 + S-Inosyl-L-homocysteine → H2O + S-Adenosyl-homocysteine + H+ | cytosol | 3.5.4.28 | - | -
rxn04009: S-adenosyl-L-methionine:arsenite As-methyltransferase | S-Adenosyl-L-methionine + Arsenite ⇌ S-Adenosyl-homocysteine + 2 H+ + Methylarsonate | cytosol | 2.1.1.137 | - | -
rxn09557: uroporphyrinogen methyltransferase | 2 S-Adenosyl-L-methionine + UroporphyrinogenIII ⇌ 2 S-Adenosyl-homocysteine + 4 H+ + Sirohydrochlorin | cytosol | 2.1.1.107 | - | -
rxn14328: S-adenosyl-L-methionine:dTDP-3-amino-3,4,6-trideoxy-D-glucoseN-methyltransferase (dTDP-D-desosamine-forming) | 2 S-Adenosyl-L-methionine + dTDP-3-amino-3,4,6-trideoxy-D-glucose ⇌ 2 S-Adenosyl-homocysteine + dTDP-alpha-D-desosamine | cytosol | 2.1.1.- | - | -
rxn12221: sirohydrochlorin ferrochelatase | Fe2+ + Sirohydrochlorin ⇌ 2 H+ + Siroheme | cytosol | - | - | -
Biomass_Bacteria | 54.613 H2O + 59.98 ATP + 0.001787 NAD + 4.5e-05 NADH + 0.000335 NADPH + 0.000112 NADP + 0.000168 CoA + 0.01128 NH3 + 0.000223 FAD + 0.000223 Pyridoxal phosphate + 0.000223 S-Adenosyl-L-methionine + 0.000279 Acetyl-CoA + 0.2557 L-Glutamate + 0.000223 Heme + 0.003008 Mn2+ + 0.5953 Glycine + 0.003008 Zn2+ + 0.4991 L-Alanine + 0.2091 GTP + 0.3334 L-Lysine + 0.2342 L-Aspartate + 0.000223 GSH + 0.00376 Sulfate + 0.2874 L-Arginine + 0.1298 CTP + 0.2557 L-Glutamine + 0.2097 L-Serine + 0.000223 TPP + 0.003008 Cu2+ + 0.1493 L-Methionine + 0.1401 UTP + 0.004512 Ca2+ + 0.05523 L-Tryptophan + 0.18 L-Phenylalanine + 0.134 L-Tyrosine + 3.1e-05 Malonyl-CoA + 9.8e-05 Succinyl-CoA + 0.08899 L-Cysteine + 0.000223 Tetrahydrofolate + 0.004512 Cl- + 0.4378 L-Leucine + 0.02481 dATP + 0.03327 Putrescine + 0.0921 L-Histidine + 0.000223 5-10-Methylenetetrahydrofolate + 0.2148 L-Proline + 0.2342 L-Asparagine + 0.003008 Co2+ + 0.4119 L-Valine + 0.2465 L-Threonine + 0.000223 10-Formyltetrahydrofolate + 0.000223 Chorismate + 0.000223 Riboflavin + 0.02561 dGTP + 0.007519 Mg + 0.006744 Spermidine + 0.2823 L-Isoleucine + 0.000223 5-Methyltetrahydrofolate + 0.02561 dCTP + 0.02481 TTP + 0.000223 Siroheme + 5.5e-05 Bactoprenyl diphosphate + 0.006767 Fe2+ + 0.006767 fe3 + 0.001345 two linked disacharide tripeptide murein units (uncrosslinked, middle of chain) + 0.000605 two disacharide linked murein units, tripeptide crosslinked tetrapeptide (A2pm->D-ala) (middle of chain) + 0.005381 two linked disacharide tetrapeptide murein units (uncrosslinked, middle of chain) + 0.005448 two disacharide linked murein units, tetrapeptide corsslinked tetrapeptide (A2pm->D-ala) (middle of chain) + 0.000673 three disacharide linked murein units (tetrapeptide crosslinked tetrapeptide (A2pm->D-ala) & tetrapeptide corsslinked tetrapeptide (A2pm->D-ala)) (middle of chain) → 59.81 ADP + 58.8062 Phosphate + 0.7498 PPi + 59.81 H+ + Biomass | cytosol | - | - | -
rxn00273: Acetyl-CoA:glycine C-acetyltransferase | CoA + 2-Amino-acetoacetate → Acetyl-CoA + Glycine | cytosol | 2.3.1.29 | - | -
rxn01133: Acetyl-CoA:maltose O-acetyltransferase | Acetyl-CoA + Maltose → CoA + Acetyl-maltose | cytosol | 2.3.1.79 | - | -
rxn01379: Acetyl-CoA:kanamycin-B N6'-acetyltransferase | Acetyl-CoA + Bekanamycin → CoA + H+ + N6'-Acetylkanamycin-B | cytosol | 2.3.1.82 | - | -
rxn01998: dTDP-4-acetamido-4,6-dideoxy-D-glucose:2-oxoglutarate | CoA + 2-Oxoglutarate + H+ + dTDP-4-acetamido-4,6-dideoxy-D-glucose ⇌ Acetyl-CoA + L-Glutamate + dTDP-4-oxo-6-deoxy-D-glucose | cytosol | 2.6.1.33 | - | -
rxn05833: Acyl-CoA:acetate CoA-transferase | Acetate + Acyl-CoA ⇌ Acetyl-CoA + Alkanate | cytosol | 2.8.3.8 | - | -
rxn06190: Acyl-CoA:beta-D-galactoside 6-acetyltransferase | Acetyl-CoA + beta-D-Galactoside → CoA + 6-Acetyl-beta-D-galactoside | cytosol | 2.3.1.18 | - | -
rxn06673: Acetyl-CoA:carbon-dioxide ligase (ADP-forming) | Acetyl-CoA + Carboxybiotin-carboxyl-carrier protein → Malonyl-CoA + Holo-[carboxylase] | cytosol | 6.4.1.2 | - | -
rxn06672: biotin-carboxyl-carrier-protein:carbon-dioxide ligase (ADP-forming) | ATP + H2CO3 + Holo-[carboxylase] ⇌ ADP + Phosphate + H+ + Carboxybiotin-carboxyl-carrier protein | cytosol | 6.3.4.14 | - | -
rxn08607: D-glucose O-acetyltransferase | Acetyl-CoA + D-Glucose → CoA + 6-Acetyl-D-glucose | cytosol | 2.3.1.79 | - | -
rxn08733: Acetyl-CoA:hexanoate-CoA transferase | Acetyl-CoA + Hexanoate ⇌ Acetate + Hexanoyl-CoA | cytosol | 2.8.3.8 | - | -
rxn03382: O-Acetylhomoserine succinate-lyase (adding cysteine) | Selenocysteine + O-Acetylhomoserine ⇌ Acetate + H+ + Selenocystathionine | cytosol | 2.5.1.48 | - | -
rxn06694: Acetate:citrate-(pro-3S)-lyase(thiol-form) ligase (AMP-forming) | ATP + Acetate + H+ + Citrate (pro-3S)-lyase (thiol form) ⇌ PPi + AMP + Citrate (pro-3S)-lyase (acetyl form) | cytosol | 6.2.1.22 | - | -
rxn03374: Selenocystathionine Lysteine-lyase (deaminating) | H2O + Selenocystathionine ⇌ NH3 + 2-Oxobutyrate + Selenocysteine | cytosol | 4.4.1.1 | - | -
rxn03194: (S)-2-Aceto-2-hydroxybutanoate pyruvate-lyase (carboxylating) | 2-Oxobutyrate + 2-Hydroxyethyl-ThPP → TPP + 2-Aceto-2-hydroxybutanoate | cytosol | 2.2.1.6 | - | -
rxn02185: 2-Acetolactate pyruvate-lyase (carboxylating) | TPP + ALCTT ⇌ Pyruvate + 2-Hydroxyethyl-ThPP | cytosol | 2.2.1.6 | - | -
rxn00950: Cystathionine L-homocysteine-lyase (deaminating) | H2O + Cystathionine ⇌ NH3 + Pyruvate + Homocysteine | cytosol | 4.4.1.8 | - | -
rxn01242: pyruvate:[dihydrolipoyllysine-residue | Pyruvate + H+ + Lipoamide → CO2 + S-Acetyldihydrolipoamide | cytosol | 1.2.4.1 | - | -
rxn05938 | CoA + Pyruvate + Oxidizedferredoxin → CO2 + Acetyl-CoA + H+ + Reducedferredoxin | cytosol | 1.2.7.1 | - | -
rxn09265: Spermidine acetyltransferase (N8) | Acetyl-CoA + Spermidine → CoA + H+ + N8-Acetylspermidine | cytosol | 2.3.1.57 | - | -
rxn09949: Spermidine acetyltransferase (spermine) | 2 Acetyl-CoA + Spermine → 2 CoA + 2 H+ + N1,N12-Diacetylspermine | cytosol | 2.3.1.57 | - | -
rxn11984: Acetyl-CoA:histone acetyltransferase | Acetyl-CoA + Histone-L-lysine → CoA + Acetylhistone | cytosol | 2.3.1.48 | - | -
rxn14279: acetyl-CoA:phosphinothricin N-acetyltransferase | Acetyl-CoA + Phosphinothricin ⇌ CoA + N-Acetylphinothricin | cytosol | 2.3.1.183 | - | -
rxn05760: L-Glutamate:ferredoxin oxidoreductase (transaminating) | 2 L-Glutamate + Oxidizedferredoxin ⇌ 2-Oxoglutarate + L-Glutamine + 2 H+ + Reducedferredoxin | cytosol | 1.4.7.1 | - | -
rxn05794: Oxalosuccinate:NADP+ oxidoreductase (decarboxylating) | NADPH + CO2 + 2-Oxoglutarate → NADP + 2 H+ + Oxalosuccinate | cytosol | 1.1.1.42 | - | -
rxn05939: 2-oxoglutarate synthase (rev) | CO2 + H+ + Succinyl-CoA + Reducedferredoxin ⇌ CoA + 2-Oxoglutarate + Oxidizedferredoxin | cytosol | 1.2.7.3 | - | -
rxn11732 | NADH + 2-Oxoglutarate + H+ → NAD + 2-Hydroxyglutarate | cytosol | 1.1.1.95 | - | -
rxn05759: Reduced ferredoxin:H+ oxidoreductase | 2 Oxidizedferredoxin + H2 → 2 H+ + 2 Reducedferredoxin | cytosol | 1.12.7.2 | - | -
rxn05937: Ferredoxin:NADP+ oxidoreductase | NADP + H+ + Reducedferredoxin ⇌ NADPH + Oxidizedferredoxin | cytosol | 1.18.1.2 | - | -
rxn05940: 2-oxobutanoate:ferredoxin 2-oxidoreductase (CoA-propionylating) | CoA + 2-Oxobutyrate + Oxidizedferredoxin ⇌ CO2 + H+ + Propionyl-CoA + Reducedferredoxin | cytosol | 1.2.7.1, 1.2.7.2 | - | -
rxn07193: 3-(indol-3-yl)pyruvate:ferredoxin oxidoreductase | CO2 + H+ + S-2-(Indol-3-yl)acetyl-CoA + Reducedferredoxin → CoA + Indolepyruvate + Oxidizedferredoxin | cytosol | 1.2.7.8 | - | -
rxn06990: Ferredoxin:NAD oxidoreductase | NADH + Oxidizedferredoxin → NAD + H+ + Reducedferredoxin | cytosol | 1.18.1.3 | - | -
rxn10951: PDH2 | CoA + Pyruvate + FMN + H+ → CO2 + Acetyl-CoA + FMNH2 | cytosol | 1.2.7.1 | - | -
rxn11007: TMDSf | 5-10-Methylenetetrahydrofolate + dUMP + FMNH2 ⇌ FMN + Tetrahydrofolate + dTMP | cytosol | 2.1.1.45 | - | -
rxn00685: 5,6,7,8-Tetrahydrofolate:NAD+ oxidoreductase | NAD + Tetrahydrofolate → NADH + 3 H+ + Folate | cytosol | 1.5.1.3 | - | -
rxn00687: 5,6,7,8-Tetrahydrofolate:NADP+ oxidoreductase | NADP + Tetrahydrofolate → NADPH + 3 H+ + Folate | cytosol | 1.5.1.3 | - | -
rxn12707: 4-oxalcitromalate aldolase | 4-oxalcitromalate ⇌ Pyruvate + Oxaloacetate | cytosol | 4.1.3.17 | - | -
rxn90004 | Pyruvate + dCTP ⇌ Phosphoenolpyruvate + dCDP | cytosol | 2.7.1.40 | - | -
rxn00411: CTP:pyruvate O2-phosphotransferase | Phosphoenolpyruvate + CDP → Pyruvate + CTP | cytosol | 2.7.1.40 | - | -
rxn90005 | Pyruvate + TTP ⇌ Phosphoenolpyruvate + dTDP | cytosol | 2.7.1.40 | - | -
rxn00460: UTP:pyruvate O2-phosphotransferase | UDP + Phosphoenolpyruvate → Pyruvate + UTP | cytosol | 2.7.1.40 | - | -
rxn00556: UTP:D-fructose-6-phosphate 1-phosphotransferase | UTP + D-fructose-6-phosphate → UDP + D-fructose-1,6-bisphosphate | cytosol | 2.7.1.11 | - | -
rxn01347: UTP:Sedoheptulose 7-phosphate 1-phosphotransferase | UTP + Sedoheptulose7-phosphate → UDP + Sedoheptulose 1,7-bisphosphate | cytosol | 2.7.1.11 | - | -
rxn09486: UDP-N-acetylglucosamine diphosphorylase | UTP + N-Acetyl-D-glucosamine1-phosphate ⇌ PPi + UDP-N-acetyl-D-galactosamine | cytosol | 2.7.7.23 | - | -
rxn09340: UDP-N-acetyl-D-galactosamine pyrophosphohydrolase (periplasm) | H2O + UDP-N-acetyl-D-galactosamine → UMP + N-Acetyl-D-galactosamine 1-phosphate | cytosol | 3.6.1.45 | - | -
rxn03902: UDPMurAc(oyl-L-Ala-D-gamma-Glu-L-Lys-D-Ala-D-Ala):undecaprenyl- | Undecaprenylphosphate + UDP-N-acetylmuramoyl-L-alanyl-D-glutamyl-L-lysyl-D-alanyl-D-alanine ⇌ UMP + N-acetylmuramoyl-L-alanyl-D-glutamyl-L-lysyl-D-alanyl-D-alanine-diphosphoundecaprenol | cytosol | 2.7.8.13 | - | -
rxn03405: UDP-N-acetylglucosamine-N-acetylmuramyl-(pentapeptide)pyrophosphoryl-undecaprenol N-acetylglucosamine transferase | UDP-N-acetylglucosamine + N-acetylmuramoyl-L-alanyl-D-glutamyl-L-lysyl-D-alanyl-D-alanine-diphosphoundecaprenol ⇌ UDP + Undecaprenyl-diphospho-N-acetylmuramoyl-(N-acetylglucosamine)-L-alanyl-D-glutamyl-L-lysyl-D-alanyl-D-alanine | cytosol | 2.4.1.227 | - | -
rxn03406: Undecaprenyl-diphospho-N-acetylmuramoyl-(N-acetylglucosamine)- | ATP + NH3 + Undecaprenyl-diphospho-N-acetylmuramoyl-(N-acetylglucosamine)-L-alanyl-D-glutamyl-L-lysyl-D-alanyl-D-alanine → ADP + Phosphate + H+ + Undecaprenyl-diphospho-N-acetylmuramoyl-(N-acetylglucosamine)-L-alanyl-D-glutaminyl-L-lysyl-D-alanyl-D-alanine | cytosol | 6.3.1.2 | - | -
rxn08035: N-acetyl-D-galactosamine 1-phosphatase (periplasm) | H2O + N-Acetyl-D-galactosamine 1-phosphate → Phosphate + H+ + N-Acetyl-D-chondrosamine | cytosol | 3.1.3.10 | - | -
rxn00517: ITP:pyruvate O2-phosphotransferase | Phosphoenolpyruvate + IDP → Pyruvate + ITP | cytosol | 2.7.1.40 | - | -
rxn00518: ITP:D-hexose 6-phosphotransferase | D-Glucose + ITP → D-glucose-6-phosphate + IDP | cytosol | 2.7.1.1 | - | -
rxn00558: D-Glucose-6-phosphate ketol-isomerase | D-glucose-6-phosphate ⇌ D-fructose-6-phosphate | cytosol | 5.3.1.9 | - | -
rxn00551: Pyrophosphate:D-fructose-6-phosphate 1-phosphotransferase | PPi + D-fructose-6-phosphate → Phosphate + H+ + D-fructose-1,6-bisphosphate | cytosol | 2.7.1.90 | - | -
rxn00554: CTP:D-fructose-6-phosphate 1-phosphotransferase | CTP + D-fructose-6-phosphate → CDP + D-fructose-1,6-bisphosphate | cytosol | 2.7.1.11 | - | -
rxn00557: ITP:D-fructose-6-phosphate 1-phosphotransferase | ITP + D-fructose-6-phosphate → IDP + D-fructose-1,6-bisphosphate | cytosol | 2.7.1.11 | - | -
rxn02043: ITP:D-hexose 6-phosphotransferase | ITP + D-Hexose ⇌ IDP + D-Hexose 6-phosphate | cytosol | 2.7.1.1 | - | -
rxn08067: adentylate kinase (ITP) | AMP + ITP ⇌ ADP + IDP | cytosol | 2.7.4.3 | - | -
rxn00559: D-Mannose-6-phosphate ketol-isomerase | D-mannose-6-phosphate ⇌ D-fructose-6-phosphate | cytosol | 5.3.1.8 | - | -
rxn04043: ADP:D-fructose-6-phosphate 1-phosphotransferase | ADP + D-fructose-6-phosphate → AMP + D-fructose-1,6-bisphosphate | cytosol | 2.7.1.146 | - | -
rxn00635: ITP:D-hexose 6-phosphotransferase | ITP + D-Fructose → D-fructose-6-phosphate + IDP | cytosol | 2.7.1.1 | - | -
rxn00976: ITP:D-hexose 6-phosphotransferase | ITP + D-Mannose → IDP + D-mannose-6-phosphate | cytosol | 2.7.1.1 | - | -
rxn01348: ITP:Sedoheptulose 7-phosphate 1-phosphotransferase | ITP + Sedoheptulose7-phosphate → IDP + Sedoheptulose 1,7-bisphosphate | cytosol | 2.7.1.11 | - | -
rxn01442: ITP:D-hexose 6-phosphotransferase | ITP + GLUM → IDP + D-Glucosamine phosphate | cytosol | 2.7.1.1 | - | -
rxn02059: ITP:D-hexose 6-phosphotransferase | ITP + Sorbitol → IDP + Sorbitol 6-phosphate | cytosol | 2.7.1.1 | - | -
rxn01346: CTP:Sedoheptulose 7-phosphate 1-phosphotransferase | CTP + Sedoheptulose7-phosphate → CDP + Sedoheptulose 1,7-bisphosphate | cytosol | 2.7.1.11 | - | -
rxn08306: CDP-diacylglycerol synthetase (n-C12:0) | CTP + 1,2-didodecanoyl-sn-glycerol 3-phosphate ⇌ PPi + CDP-1,2-didodecanoylglycerol | cytosol | 2.7.7.41 | - | -
rxn09108: Phosphatidylglycerol synthase (n-C12:0) | Glycerol-3-phosphate + CDP-1,2-didodecanoylglycerol ⇌ CMP + Phosphatidylglycerophosphate didodecanoyl | cytosol | 2.7.8.5 | - | -
rxn09101: phosphatidylglycerol phosphate phosphatase (n-C14:0) | H2O + Phosphatidylglycerophosphate didodecanoyl → Phosphate + H+ + Phosphatidylglycerol didodecanoyl | cytosol | 3.1.3.27 | - | -
rxn08307: CDP-diacylglycerol synthetase (n-C14:0) | CTP + 1,2-ditetradecanoyl-sn-glycerol 3-phosphate ⇌ PPi + CDP-1,2-ditetradecanoylglycerol | cytosol | 2.7.7.41 | - | -
rxn09109: Phosphatidylglycerol synthase (n-C14:0) | Glycerol-3-phosphate + CDP-1,2-ditetradecanoylglycerol ⇌ CMP + Phosphatidylglycerophosphate ditetradecanoyl | cytosol | 2.7.8.5 | - | -
rxn09102: phosphatidylglycerol phosphate phosphatase (n-C14:0) | H2O + Phosphatidylglycerophosphate ditetradecanoyl → Phosphate + H+ + Phosphatidylglycerol ditetradecanoyl | cytosol | 3.1.3.27 | - | -
rxn08308: CDP-diacylglycerol synthetase (n-C14:1) | CTP + 1,2-ditetradec-7-enoyl-sn-glycerol 3-phosphate ⇌ PPi + CDP-1,2-ditetradec-7-enoylglycerol | cytosol | 2.7.7.41 | - | -
rxn09110: Phosphatidylglycerol synthase (n-C14:1) | Glycerol-3-phosphate + CDP-1,2-ditetradec-7-enoylglycerol ⇌ CMP + Phosphatidylglycerophosphate ditetradec-7-enoyl | cytosol | 2.7.8.5 | - | -
rxn09103: phosphatidylglycerol phosphate phosphatase (n-C14:1) | H2O + Phosphatidylglycerophosphate ditetradec-7-enoyl → Phosphate + H+ + Phosphatidylglycerol ditetradec-7-enoyl | cytosol | 3.1.3.27 | - | -
rxn08309: CDP-diacylglycerol synthetase (n-C16:0) | CTP + 1,2-dihexadecanoyl-sn-glycerol 3-phosphate ⇌ PPi + CDP-1,2-dihexadecanoylglycerol | cytosol | 2.7.7.41 | - | -
rxn09111: Phosphatidylglycerol synthase (n-C16:0) | Glycerol-3-phosphate + CDP-1,2-dihexadecanoylglycerol → CMP + Phosphatidylglycerophosphate dihexadecanoyl | cytosol | 2.7.8.5 | - | -
rxn09104: phosphatidylglycerol phosphate phosphatase (n-C16:0) | H2O + Phosphatidylglycerophosphate dihexadecanoyl → Phosphate + H+ + Phosphatidylglycerol dihexadecanoyl | cytosol | 3.1.3.27 | - | -
rxn08310: CDP-diacylglycerol synthetase (n-C16:1) | CTP + 1,2-dihexadec-9-enoyl-sn-glycerol 3-phosphate ⇌ PPi + CDP-1,2-dihexadec-9-enoylglycerol | cytosol | 2.7.7.41 | - | -
rxn09112: Phosphatidylglycerol synthase (n-C16:1) | Glycerol-3-phosphate + CDP-1,2-dihexadec-9-enoylglycerol ⇌ CMP + Phosphatidylglycerophosphate dihexadec-9-enoyl | cytosol | 2.7.8.5 | - | -
rxn09105: phosphatidylglycerol phosphate phosphatase (n-C16:1) | H2O + Phosphatidylglycerophosphate dihexadec-9-enoyl → Phosphate + H+ + Phosphatidylglycerol dihexadec-9-enoyl | cytosol | 3.1.3.27 | - | -
rxn08207: cyclopropane fatty acid synthase (Phosphatidylglycerol, n-C16:0) | 2 S-Adenosyl-L-methionine + Phosphatidylglycerol dihexadec-9-enoyl → 2 S-Adenosyl-homocysteine + 2 H+ + cyclopropane phosphatidylglycerol dihexadec-9,10-cyclo-anoyl | cytosol | 2.1.1.79 | - | -
rxn08311: CDP-diacylglycerol synthetase (n-C18:0) | CTP + 1,2-dioctadecanoyl-sn-glycerol 3-phosphate ⇌ PPi + CDP-1,2-dioctadecanoylglycerol | cytosol | 2.7.7.41 | - | -
rxn09113: Phosphatidylglycerol synthase (n-C18:0) | Glycerol-3-phosphate + CDP-1,2-dioctadecanoylglycerol ⇌ CMP + Phosphatidylglycerophosphate dioctadecanoyl | cytosol | 2.7.8.5 | - | -
rxn09106: phosphatidylglycerol phosphate phosphatase (n-C18:0) | H2O + Phosphatidylglycerophosphate dioctadecanoyl → Phosphate + H+ + Phosphatidylglycerol dioctadecanoyl | cytosol | 3.1.3.27 | - | -
rxn08312: CDP-diacylglycerol synthetase (n-C18:1) | CTP + 1,2-dioctadec-11-enoyl-sn-glycerol 3-phosphate ⇌ PPi + CDP-1,2-dioctadec-11-enoylglycerol | cytosol | 2.7.7.41 | - | -
rxn09114: Phosphatidylglycerol synthase (n-C18:1) | Glycerol-3-phosphate + CDP-1,2-dioctadec-11-enoylglycerol ⇌ CMP + Phosphatidylglycerophosphate dioctadec-11-enoyl | cytosol | 2.7.8.5 | - | -
rxn09107: phosphatidylglycerol phosphate phosphatase (n-C18:1) | H2O + Phosphatidylglycerophosphate dioctadec-11-enoyl → Phosphate + H+ + Phosphatidylglycerol dioctadec-11-enoyl | cytosol | 3.1.3.27 | - | -
rxn08209: cyclopropane fatty acid synthase (Phosphatidylglycerol, n-C18:0) | 2 S-Adenosyl-L-methionine + Phosphatidylglycerol dioctadec-11-enoyl → 2 S-Adenosyl-homocysteine + 2 H+ + cyclopropane phosphatidylglycerol dioctadec-11,12-cyclo-anoyl | cytosol | 2.1.1.79 | - | -
rxn09237: ribonucleoside-triphosphate reductase (CTP) (flavodoxin) | CTP + flavodoxin (reduced) ⇌ H2O + dCTP + flavodoxin (oxidized) | cytosol | - | - | -
rxn08519: flavodoxin reductase (NADPH) | NADPH + H+ + flavodoxin (oxidized) ⇌ NADP + flavodoxin (reduced) | cytosol | 1.18.1.2 | - | -
rxn09235: ribonucleoside-triphosphate reductase (ATP) (flavodoxin) | ATP + flavodoxin (reduced) ⇌ H2O + dATP + flavodoxin (oxidized) | cytosol | - | - | -
rxn90003 | H+ + dATP + 3-Phosphoglycerate ⇌ dADP + 1,3-Bisphospho-D-glycerate | cytosol | 2.7.2.3 | - | -
rxn90002 | H+ + 3-Phosphoglycerate + dGTP ⇌ 1,3-Bisphospho-D-glycerate + dGDP | cytosol | 2.7.2.3 | - | -
rxn10003: phosphopantothenate-cysteine ligase | CTP + L-Cysteine + 4-phosphopantothenate → Phosphate + H+ + CDP + (R)-4'-Phosphopantothenoyl-L-cysteine | cytosol | 6.3.2.5 | - | -
rxn10220: isoheptadecanoyl-phosphatidate cytidylyltransferase | CTP + 1,2-diisoheptadecanoyl-sn-glycerol 3-phosphate ⇌ PPi + CDP-1,2-diisoheptadecanoylglycerol | cytosol | 2.7.7.41 | - | -
rxn10259: isoheptadecanoyl-CDPdiacylglycerol:sn-glycerol-3-phosphate 3-phosphatidyltransferase | Glycerol-3-phosphate + CDP-1,2-diisoheptadecanoylglycerol → CMP + Diisoheptadecanoylphosphatidylglycerophosphate | cytosol | 2.7.8.5 | - | -
rxn10265: isoheptadecanoyl-Phosphatidylglycerophosphate phosphohydrolase | H2O + Diisoheptadecanoylphosphatidylglycerophosphate → Phosphate + H+ + Diisoheptadecanoylphosphatidylglycerol | cytosol | 3.1.3.27 | - | -
rxn10221: anteisoheptadecanoyl-phosphatidate cytidylyltransferase | CTP + 1,2-dianteisoheptadecanoyl-sn-glycerol 3-phosphate ⇌ PPi + CDP-1,2-dianteisoheptadecanoylglycerol | cytosol | 2.7.7.41 | - | -
rxn10260: anteisoheptadecanoyl-CDPdiacylglycerol:sn-glycerol-3-phosphate 3-phosphatidyltransferase | Glycerol-3-phosphate + CDP-1,2-dianteisoheptadecanoylglycerol → CMP + Dianteisoheptadecanoylphosphatidylglycerophosphate | cytosol | 2.7.8.5 | - | -
rxn10266: anteisoheptadecanoyl-Phosphatidylglycerophosphate phosphohydrolase | H2O + Dianteisoheptadecanoylphosphatidylglycerophosphate → Phosphate + H+ + Dianteisoheptadecanoylphosphatidylglycerol | cytosol | 3.1.3.27 | - | -
rxn10222: isotetradecanoyl-phosphatidate cytidylyltransferase | CTP + 1,2-diisotetradecanoyl-sn-glycerol 3-phosphate ⇌ PPi + CDP-1,2-diisotetradecanoylglycerol | cytosol | 2.7.7.41 | - | -
rxn10261: isotetradecanoyl-CDPdiacylglycerol:sn-glycerol-3-phosphate 3-phosphatidyltransferase | Glycerol-3-phosphate + CDP-1,2-diisotetradecanoylglycerol → CMP + Diisotetradecanoylphosphatidylglycerophosphate | cytosol | 2.7.8.5 | - | -
rxn10267: isotetradecanoyl-Phosphatidylglycerophosphate phosphohydrolase | H2O + Diisotetradecanoylphosphatidylglycerophosphate → Phosphate + H+ + Diisotetradecanoylphosphatidylglycerol | cytosol | 3.1.3.27 | - | -
rxn10223: isopentadecanoyl-phosphatidate cytidylyltransferase | CTP + 1,2-diisopentadecanoyl-sn-glycerol 3-phosphate ⇌ PPi + CDP-1,2-diisopentadecanoylglycerol | cytosol | 2.7.7.41 | - | -
rxn10262: isopentadecanoyl-CDPdiacylglycerol:sn-glycerol-3-phosphate 3-phosphatidyltransferase | Glycerol-3-phosphate + CDP-1,2-diisopentadecanoylglycerol → CMP + Diisopentadecanoylphosphatidylglycerophosphate | cytosol | 2.7.8.5 | - | -
rxn10268: isopentadecanoyl-Phosphatidylglycerophosphate phosphohydrolase | H2O + Diisopentadecanoylphosphatidylglycerophosphate → Phosphate + H+ + Diisopentadecanoylphosphatidylglycerol | cytosol | 3.1.3.27 | - | -
rxn10224: anteisopentadecanoyl-phosphatidate cytidylyltransferase | CTP + 1,2-dianteisopentadecanoyl-sn-glycerol 3-phosphate ⇌ PPi + CDP-1,2-dianteisopentadecanoylglycerol | cytosol | 2.7.7.41 | - | -
rxn10263: anteisopentadecanoyl-CDPdiacylglycerol:sn-glycerol-3-phosphate 3-phosphatidyltransferase | Glycerol-3-phosphate + CDP-1,2-dianteisopentadecanoylglycerol → CMP + Dianteisopentadecanoylphosphatidylglycerophosphate | cytosol | 2.7.8.5 | - | -
rxn10269: anteisopentadecanoyl-Phosphatidylglycerophosphate phosphohydrolase | H2O + Dianteisopentadecanoylphosphatidylglycerophosphate → Phosphate + H+ + Dianteisopentadecanoylphosphatidylglycerol | cytosol | 3.1.3.27 | - | -
rxn10225: isohexadecanoyl-phosphatidate cytidylyltransferase | CTP + 1,2-diisohexadecanoyl-sn-glycerol 3-phosphate ⇌ PPi + CDP-1,2-diisohexadecanoylglycerol | cytosol | 2.7.7.41 | - | -
rxn10264: isohexadecanoyl-CDPdiacylglycerol:sn-glycerol-3-phosphate 3-phosphatidyltransferase | Glycerol-3-phosphate + CDP-1,2-diisohexadecanoylglycerol → CMP + Diisohexadecanoylphosphatidylglycerophosphate | cytosol | 2.7.8.5 | - | -
rxn10270: isohexadecanoyl-Phosphatidylglycerophosphate phosphohydrolase | H2O + Diisohexadecanoylphosphatidylglycerophosphate → Phosphate + H+ + Diisohexadecanoylphosphatidylglycerol | cytosol | 3.1.3.27 | - | -
rxn04676: D-xylulose-5-phosphate:thiamin diphosphate | TPP + D-Xylulose5-phosphate ⇌ Glyceraldehyde3-phosphate + 2-(1,2-Dihydroxyethyl)-TPP | cytosol | 2.2.1.1, 2.2.1.3 | - | -
rxn04678: D-Sedoheptulose-7-phosphate:thiamin diphosphate | TPP + Sedoheptulose7-phosphate ⇌ ribose-5-phosphate + 2-(1,2-Dihydroxyethyl)-TPP | cytosol | 2.2.1.1 | - | -
rxn09632: thiamin diphosphatase, extracellular | 2 H2O + TPP → 2 Phosphate + 2 H+ + Thiamin | cytosol | 3.1.3.2 | - | -
rxn01210: 10-Formyltetrahydrofolate:L-glutamate ligase (ADP-forming) | ATP + L-Glutamate + 10-Formyltetrahydrofolate → ADP + Phosphate + H+ + 10-Formyl-THF-L-glutamate | cytosol | 6.3.2.12, 6.3.2.17 | - | -
rxn06882: 10-Formyltetrahydrofolyl L-glutamate:L-glutamate gamma-ligase | ATP + L-Glutamate + 10-Formyl-THF-L-glutamate → ADP + Phosphate + H+ + 10-Formyl-THF-polyglutamate | cytosol | 6.3.2.17 | - | -
rxn03094: Glycodeoxycholate amidohydrolase | H2O + Glycodeoxycholate ⇌ Glycine + Deoxycholate | cytosol | 3.5.1.24 | - | -
rxn08133: aminopeptidase (pro-gly) | H2O + L-Prolinylglycine ⇌ Glycine + L-Proline | cytosol | 3.4.11.2 | - | -
rxn09631: thiazole phosphate synthesis (xylulose 5-phosphate), yeast-specific | Glycine + H+ + L-Cysteine + D-Xylulose5-phosphate + O-Acetyl-L-homoserine → 3 H2O + CO2 + NH3 + Pyruvate + Acetate + GABA + 4-Methyl-5--2-phosphoethyl-thiazole | cytosol | - | - | -
rxn11676: acetyl-phosphate ammonia:thioredoxin disulfide | Phosphate + Glycine + 2 H+ + trdrd → H2O + NH3 + Acetylphosphate + trdox | cytosol | 1.21.4.2 | - | -
rxn11677: acetyl-phosphate methylamine:thioredoxin disulfide | H2O + Methanamine + Acetylphosphate + trdox ⇌ Phosphate + 2 H+ + Sarcosine + trdrd | cytosol | 1.21.4.3 | - | -
rxn05733: cysteine synthase (Thiosulfate) | H2S2O3 + O-Acetyl-L-serine + trdrd → Acetate + Sulfite + L-Cysteine + trdox | cytosol | 4.2.99.8, 2.5.1.47, 2.5.1.49 | - | -
rxn01816: O-Succinyl-L-homoserine succinate-lyase (adding cysteine) | Succinate + Cystathionine ⇌ L-Cysteine + O-Succinyl-L-homoserine | cytosol | 2.5.1.48, 4.2.99.9 | - | -
rxn06595: peptide-L-methionine:thioredoxin-disulfide S-oxidoreductase | H2O + trdox + Peptide-L-methionine ⇌ trdrd + Peptide-L-methionine (S)-S-oxide | cytosol | 1.8.4.11 | - | -
rxn06641: 2'-Deoxyribonucleoside diphosphate:oxidized-thioredoxin | trdrd + Ribonucleoside diphosphate → H2O + 2'-Deoxyribonucleoside diphosphate + trdox | cytosol | 1.17.4.1 | - | -
rxn07437: L-methionine:thioredoxin-disulfide S-oxidoreductase | H2O + L-Methionine + trdox ⇌ trdrd + L-Methionine (S)-S-oxide | cytosol | 1.8.4.11, 1.8.4.13 | - | -
rxn06648: 2'-Deoxyribonucleoside triphosphate:oxydized-thioredoxin | Ribonucleoside triphosphate + trdrd → H2O + 2'-Deoxyribonucleoside triphosphate + trdox | cytosol | 1.17.4.2 | - | -
rxn07438: peptide-methionine:thioredoxin-disulfide S-oxidoreductase | H2O + trdox + Peptide-L-methionine ⇌ trdrd + Peptide-L-methionine (R)-S-oxide | cytosol | 1.8.4.12 | - | -
rxn11678: acetyl-phosphate trimethylamine:thioredoxin disulfide | Phosphate + 2 H+ + BET + trdrd → H2O + Acetylphosphate + (CH3)3N + trdox | cytosol | 1.21.4.4 | - | -
rxn13741: proline oxidase | L-Proline + Ubiquinone-8 → H+ + 1-Pyrroline-5-carboxylate + Ubiquinol-8 | cytosol | 1.5.1.2 | - | -
rxn03095: Taurodeoxycholate amidohydrolase | H2O + Taurodeoxycholate ⇌ Taurine + Deoxycholate | cytosol | 3.5.1.24 | - | -
rxn00547: ATP:D-fructose 6-phosphotransferase | ATP + D-Fructose → ADP + D-fructose-6-phosphate | cytosol | 2.7.1.1, 2.7.1.4 | - | -
rxn00585: trans-1,2-dihydrobenzene-1,2-diol:NADP+ oxidoreductase | NADP + trans-1,2-Dihydrobenzene-1,2-diol → NADPH + H+ + Catechol | cytosol | 1.3.1.20 | - | -
rxn00608: 6-Phospho-beta-D-glucosyl-(1,4)-D-gluxose glucohydrolase | H2O + cellobiose 6-phoshate → D-Glucose + D-glucose-6-phosphate | cytosol | 3.2.1.86 | - | -
rxn08129: Amylomaltase (maltohexaose) | Maltose + Maltohexaose ⇌ D-Glucose + Maltoheptaose | cytosol | 2.4.1.25 | - | -
rxn09502: Glucokinase | ATP + D-Glucose → ADP + beta-D-Glucose 6-phosphate | cytosol | 2.7.1.2 | - | -
rxn09978: beta-glucosidase (methyl-alpha-D-glucoside) | H2O + alpha-Methyl-D-glucoside ⇌ D-Glucose + Methanol | cytosol | 3.2.1.21 | - | -
rxn09979: beta-glucosidase | H2O + beta-Methylglucoside ⇌ D-Glucose + Methanol | cytosol | 3.2.1.21 | - | -
rxn06196: Protein-L-glutamate-O4-methyl-ester acylhydrolase | H2O + Protein glutamate methyl ester ⇌ H+ + Methanol + Protein glutamate | cytosol | 3.1.1.61 | - | -
rxn06195: S-Adenosyl-L-methionine:protein-L-glutamate O-methyltransferase | S-Adenosyl-L-methionine + Protein glutamate → S-Adenosyl-homocysteine + Protein glutamate methyl ester | cytosol | 2.1.1.80 | - | -
rxn00622: Glycerophosphodiester glycerophosphohydrolase | H2O + Glycerophosphodiester → Alcohol + Glycerol-3-phosphate | cytosol | 3.1.4.46 | - | -
rxn12013: thiol-containing-reductant:hydroperoxide oxidoreductase | H2O + Alcohol + R-S-S-R → 2 RSH + ROOH | cytosol | 1.11.1.15 | - | -
rxn07199: thiol-containing-reductant:hydroperoxide oxidoreductase | 2 RSH + ROOH ⇌ H2O + ROH + R-S-S-R | cytosol | 1.11.1.15 | - | -
rxn05269: G3POA_BS | Glycerol-3-phosphate + 0.1 Palmitoyl-CoA + 0.03 strcoa + 0.03 Myristoyl-CoA + 0.07 fa11coa + 0.17 fa12coa + 0.01 fa1coa + 0.2 fa3coa + 0.34 fa4coa + 0.05 fa6coa ⇌ CoA + 0.01 1ag3p_BS | cytosol | 2.3.1.15 | - | -
rxn10410: glycerol-3-phosphate O-acyltransferase | Glycerol-3-phosphate + 0.1 Palmitoyl-CoA + 0.03 strcoa + 0.03 Myristoyl-CoA + 0.07 Iso-C17:0 CoA + 0.17 Anteiso-C17:0 CoA + 0.01 Iso-C14:0 CoA + 0.2 Iso-C15:0 CoA + 0.34 Anteiso-C15:0 CoA + 0.05 Iso-C16:0 CoA ⇌ CoA + 0.01 1ag3p_BS | cytosol | 2.3.1.15 | - | -
rxn08546: glycerol-3-phosphate acyltransferase (C12:0) | Glycerol-3-phosphate + Dodecanoyl-ACP → ACP + 1-dodecanoyl-sn-glycerol 3-phosphate | cytosol | 2.3.1.15 | - | -
rxn05457: tetradecanoyl-ACP:[acyl-carrier-protein] transferase | CoA + Myristoyl-ACP ⇌ Myristoyl-CoA + ACP | cytosol | 2.3.1.1 | - | -
rxn10203: myristoyl-glycerol-3-phosphate O-acyltransferase | Glycerol-3-phosphate + Myristoyl-CoA → CoA + 1-tetradecanoyl-sn-glycerol 3-phosphate | cytosol | 2.3.1.15 | - | -
rxn08084: 1-tetradecanoyl-sn-glycerol 3-phosphate O-acyltransferase (n-C14:0) | Myristoyl-ACP + 1-tetradecanoyl-sn-glycerol 3-phosphate → ACP + 1,2-ditetradecanoyl-sn-glycerol 3-phosphate | cytosol | 2.3.1.51 | - | -
rxn08085: 1-tetradec-7-enoyl-sn-glycerol 3-phosphate O-acyltransferase (n-C14:1) | Tetradecenoyl-ACP + 1-tetradec-7-enoyl-sn-glycerol 3-phosphate ⇌ ACP + 1,2-ditetradec-7-enoyl-sn-glycerol 3-phosphate | cytosol | 2.3.1.51 | - | -
rxn08089: 1-octadec-7-enoyl-sn-glycerol 3-phosphate O-acyltransferase (n-C18:1) | Octadecenoyl-ACP + 1-octadec-11-enoyl-sn-glycerol 3-phosphate ⇌ ACP + 1,2-dioctadec-11-enoyl-sn-glycerol 3-phosphate | cytosol | 2.3.1.51 | - | -
rxn08548: glycerol-3-phosphate acyltransferase (C14:1) | Glycerol-3-phosphate + Tetradecenoyl-ACP ⇌ ACP + 1-tetradec-7-enoyl-sn-glycerol 3-phosphate | cytosol | 2.3.1.15 | - | -
rxn08552: glycerol-3-phosphate acyltransferase (C18:1) | Glycerol-3-phosphate + Octadecenoyl-ACP ⇌ ACP + 1-octadec-11-enoyl-sn-glycerol 3-phosphate | cytosol | 2.3.1.15 | - | -
rxn08802: Lysophospholipase L1 (2-acylglycerophosphotidate, n-C18:1) (periplasm) | H2O + 1-octadec-11-enoyl-sn-glycerol 3-phosphate → H+ + Glycerol-3-phosphate + octadecenoate | cytosol | 3.1.1.5 | - | -
rxn08547: glycerol-3-phosphate acyltransferase (C14:0) | Glycerol-3-phosphate + Myristoyl-ACP → ACP + 1-tetradecanoyl-sn-glycerol 3-phosphate | cytosol | 2.3.1.15 | - | -